Gut microbiome atlas model msp_0974c: Reactions with no subsystem (part 1 of 3)
Organism: Gemella sanguinis (metagenomic species pangenome msp_0974c)
461 reactions.

- 2 Melitose <-> Sucrose + 1F-alpha-D-Galactosylraffinose in the cytosol. Raffinose:raffinose alpha-D-galactosyltransferase (EC 2.4.1.166), no gene assigned.
- NADH + H2O2 + H+ -> 2 H2O + NAD in the cytosol. NADH:hydrogen-peroxide oxidoreductase (EC 1.11.1.1), no gene assigned.
- Phosphate + PPi -> H2O + Triphosphate in the cytosol. Triphosphate phosphohydrolase (EC 3.6.1.25, 3.6.1.1), no gene assigned.
- ADP + H+ + Triphosphate -> ATP + PPi in the cytosol. ATP:polyphosphate phosphotransferase (EC 2.7.4.1), no gene assigned.
- AMP + H+ + Triphosphate <-> ADP + PPi in the cytosol. adenylate kinase (Inorganic triphosphate) (EC 2.7.4.3), no gene assigned.
- H2O + Adenosine 3-5-bisphosphate -> Phosphate + AMP + H+ in the cytosol. Adenosine 3',5'-bisphosphate 3'(2')-phosphohydrolase (EC 3.1.3.7), no gene assigned.
- NH3 + S-Inosyl-L-homocysteine -> H2O + S-Adenosyl-homocysteine + H+ in the cytosol. S-Adenosyl-L-homocysteine aminohydrolase (EC 3.5.4.28), no gene assigned.
- 2 S-Adenosyl-L-methionine + 2 H+ + Uroporphyrin III <-> 2 S-Adenosyl-homocysteine + Sirohydrochlorin in the cytosol. S-Adenosyl-L-methionine:uroporphyrin-III C-methyltransferase (EC 2.1.1.107), no gene assigned.
- S-Adenosyl-L-methionine + Arsenite <-> S-Adenosyl-homocysteine + 2 H+ + Methylarsonate in the cytosol. S-adenosyl-L-methionine:arsenite As-methyltransferase (EC 2.1.1.137), no gene assigned.
- S-Adenosyl-L-methionine + Cobalt-precorrin 2 <-> S-Adenosyl-homocysteine + H+ + Cobalt-precorrin 3 in the cytosol. S-adenosyl-L-methionine:cobalt-factor-II C20-methyltransferase (EC 2.1.1.151), no gene assigned.
- 2 S-Adenosyl-L-methionine + UroporphyrinogenIII <-> 2 S-Adenosyl-homocysteine + 4 H+ + Sirohydrochlorin in the cytosol. uroporphyrinogen methyltransferase (EC 2.1.1.107), no gene assigned.
- Fe2+ + Sirohydrochlorin <-> 2 H+ + Siroheme in the cytosol. sirohydrochlorin ferrochelatase, no gene assigned.
- 54.613 H2O + 59.98 ATP + 0.001787 NAD + 4.5e-05 NADH + 0.000335 NADPH + 0.000112 NADP + 0.000168 CoA + 0.01128 NH3 + 0.000223 FAD + 0.000223 Pyridoxal phosphate + 0.000223 S-Adenosyl-L-methionine + 0.000279 Acetyl-CoA + 0.2557 L-Glutamate + 0.000223 Heme + 0.003008 Mn2+ + 0.5953 Glycine + 0.003008 Zn2+ + 0.4991 L-Alanine + 0.2091 GTP + 0.3334 L-Lysine + 0.2342 L-Aspartate + 0.000223 GSH + 0.00376 Sulfate + 0.2874 L-Arginine + 0.1298 CTP + 0.2557 L-Glutamine + 0.2097 L-Serine + 0.000223 TPP + 0.003008 Cu2+ + 0.1493 L-Methionine + 0.1401 UTP + 0.004512 Ca2+ + 0.05523 L-Tryptophan + 0.18 L-Phenylalanine + 0.134 L-Tyrosine + 3.1e-05 Malonyl-CoA + 9.8e-05 Succinyl-CoA + 0.08899 L-Cysteine + 0.000223 Tetrahydrofolate + 0.004512 Cl- + 0.4378 L-Leucine + 0.02481 dATP + 0.03327 Putrescine + 0.0921 L-Histidine + 0.000223 5-10-Methylenetetrahydrofolate + 0.2148 L-Proline + 0.2342 L-Asparagine + 0.003008 Co2+ + 0.4119 L-Valine + 0.2465 L-Threonine + 0.000223 10-Formyltetrahydrofolate + 0.000223 Chorismate + 0.000223 Riboflavin + 0.02561 dGTP + 0.007519 Mg + 0.006744 Spermidine + 0.2823 L-Isoleucine + 0.000223 5-Methyltetrahydrofolate + 0.02561 dCTP + 0.02481 TTP + 0.000223 Siroheme + 5.5e-05 Bactoprenyl diphosphate + 0.006767 Fe2+ + 0.006767 fe3 + 0.001345 two linked disacharide tripeptide murein units (uncrosslinked, middle of chain) + 0.000605 two disacharide linked murein units, tripeptide crosslinked tetrapeptide (A2pm->D-ala) (middle of chain) + 0.005381 two linked disacharide tetrapeptide murein units (uncrosslinked, middle of chain) + 0.005448 two disacharide linked murein units, tetrapeptide corsslinked tetrapeptide (A2pm->D-ala) (middle of chain) + 0.000673 three disacharide linked murein units (tetrapeptide crosslinked tetrapeptide (A2pm->D-ala) & tetrapeptide corsslinked tetrapeptide (A2pm->D-ala)) (middle of chain) -> 59.81 ADP + 58.8062 Phosphate + 0.7498 PPi + 59.81 H+ + Biomass in the cytosol. Biomass_Bacteria, no gene assigned.
- H2O + Acetamide -> NH3 + Acetate in the cytosol. Acetamide amidohydrolase (EC 3.5.1.4), no gene assigned.
- Acetyl-CoA + Citrate <-> Acetate + (3S)-Citryl-CoA in the cytosol. Acetyl-CoA:citrate CoA-transferase (EC 2.8.3.10), no gene assigned.
- Selenocysteine + O-Acetylhomoserine <-> Acetate + H+ + Selenocystathionine in the cytosol. O-Acetylhomoserine succinate-lyase (adding cysteine) (EC 2.5.1.48), no gene assigned.
- NAD + D-mannitol-1-phosphate <-> NADH + H+ + D-fructose-6-phosphate in the cytosol. D-Mannitol-1-phosphate:NAD+ 5-oxidoreductase (EC 1.1.1.17), no gene assigned.
- PPi + D-fructose-6-phosphate -> Phosphate + H+ + D-fructose-1,6-bisphosphate in the cytosol. Pyrophosphate:D-fructose-6-phosphate 1-phosphotransferase (EC 2.7.1.90), no gene assigned.
- NAD + D-fructose-1,6-bisphosphate <-> NADH + H+ + 4-ketofructose 1,6-bisphosphate in the cytosol. fructose-bisphosphate oxidase, no gene assigned.
- 4-ketofructose 1,6-bisphosphate <-> Phosphate + 4,5-diketo-6-deoxyfructose 1-phosphate in the cytosol. 4-ketofructose 1,6-bisphosphate phosphatase, no gene assigned.
- NADH + H+ + 4,5-diketo-6-deoxyfructose 1-phosphate <-> NAD + 6-deoxy-5-ketofructose 1-phosphate in the cytosol. 6-deoxy-5-ketofructose 1-phosphate synthase, no gene assigned.
- NADH + H+ + 6-deoxy-5-ketofructose 1-phosphate <-> NAD + 6-deoxy-5-ketomannitol 1-phosphate in the cytosol. 6-deoxy-5-ketofructose 1-phosphate reductase, no gene assigned.
- L-Aspartate4-semialdehyde + 6-deoxy-5-ketomannitol 1-phosphate <-> Glyceraldehyde3-phosphate + 3,7-dideoxy-D-threo-hepto-2-amino-6-ulosonate in the cytosol. 6-deoxy-5-ketomannitol 1-phosphate:L-aspartate semialdehyde ligase, no gene assigned.
- TPP + D-Xylulose5-phosphate <-> Glyceraldehyde3-phosphate + 2-(1,2-Dihydroxyethyl)-TPP in the cytosol. D-xylulose-5-phosphate:thiamin diphosphate (EC 2.2.1.1, 2.2.1.3), no gene assigned.
- H2O + Pyruvate + Glyceraldehyde3-phosphate -> Phosphate + CO2 + 1-Deoxy-D-xylulose in the cytosol. Hypothetical enzyme, no gene assigned.
- L-Tyrosine + L-Cysteine + 1-Deoxy-D-xylulose -> H2O + CO2 + NH3 + Pyruvate + 2 H+ + 4-Methyl-5--2-hydroxyethyl-thiazole + 4-Hydroxy-benzylalcohol in the cytosol. thiazole synthesis from xylulose, no gene assigned.
- H2O + Cystathionine <-> NH3 + Pyruvate + Homocysteine in the cytosol. Cystathionine L-homocysteine-lyase (deaminating) (EC 4.4.1.8), no gene assigned.
- Pyruvate + H+ + Lipoamide -> CO2 + S-Acetyldihydrolipoamide in the cytosol. pyruvate:[dihydrolipoyllysine-residue (EC 1.2.4.1), no gene assigned.
- Pyruvate + L-2,4-Diaminobutyrate <-> L-Alanine + L-Aspartate4-semialdehyde in the cytosol. L-2,4-Diaminobutanoate:pyruvate aminotransferase (EC 2.6.1.46), no gene assigned.
- H2O + N-Acetylmuramoyl-Ala <-> L-Alanine + N-Acetyl-D-muramoate in the cytosol. N-Acetylmuramoyl-Ala amidohydrolase (EC 3.5.1.28), no gene assigned.
- H2O + N-Acetylmuramoyl-Ala <-> L-Alanine + N-Acetylmuramate in the cytosol. N-Acetylmuramoyl-Ala amidohydrolase (EC 3.5.1.28), no gene assigned.
- TPP + ALCTT <-> Pyruvate + 2-Hydroxyethyl-ThPP in the cytosol. 2-Acetolactate pyruvate-lyase (carboxylating) (EC 2.2.1.6), no gene assigned.
- CoA + Pyruvate + Oxidizedferredoxin -> CO2 + Acetyl-CoA + H+ + Reducedferredoxin in the cytosol. rxn05938 (EC 1.2.7.1), no gene assigned.
- Acetyl-CoA + Maltose -> CoA + Acetyl-maltose in the cytosol. Acetyl-CoA:maltose O-acetyltransferase (EC 2.3.1.79), no gene assigned.
- Acetyl-CoA + Chloramphenicol -> CoA + Chloramphenicol 3-acetate in the cytosol. Acetyl-CoA:chloramphenicol O3-acetyltransferase (EC 2.3.1.28), no gene assigned.
- Acetyl-CoA + beta-D-Galactoside -> CoA + 6-Acetyl-beta-D-galactoside in the cytosol. Acyl-CoA:beta-D-galactoside 6-acetyltransferase (EC 2.3.1.18), no gene assigned.
- Acetyl-CoA + D-Glucose -> CoA + 6-Acetyl-D-glucose in the cytosol. D-glucose O-acetyltransferase (EC 2.3.1.79), no gene assigned.
- H2O + 4-Coumaroyl-CoA <-> Acetyl-CoA + p-Hydroxybenzaldehyde in the cytosol. Enoyl-CoA hydratase/aldolase, no gene assigned.
- H2O + NAD + CoA + 4-Coumaroyl-CoA <-> NADH + Acetyl-CoA + H+ + 4-hydroxybenoyl-CoA in the cytosol. 4-hydroxybenzoyl-CoA formation, no gene assigned.
- Acetyl-CoA + Phosphinothricin <-> CoA + N-Acetylphinothricin in the cytosol. acetyl-CoA:phosphinothricin N-acetyltransferase (EC 2.3.1.183), no gene assigned.
- H2O + 4-hydroxybenoyl-CoA <-> CoA + H+ + 4-Hydroxybenzoate in the cytosol. 4-hydroxybenzoate formation, no gene assigned.
- NAD + 4-Hydroxy-benzylalcohol <-> NADH + H+ + p-Hydroxybenzaldehyde in the cytosol. 4-hydroxy-benzyl-alcohol dehydrogenase, no gene assigned.
- CO2 + H+ + Succinyl-CoA + Reducedferredoxin <-> CoA + 2-Oxoglutarate + Oxidizedferredoxin in the cytosol. 2-oxoglutarate synthase (rev) (EC 1.2.7.3), no gene assigned.
- 2-Oxoglutarate + 4-Hydroxy-L-glutamate <-> L-Glutamate + 4-Hydroxy-2-oxoglutarate in the cytosol. 4-Hydroxy-L-glutamate:2-oxoglutarate aminotransferase (EC 2.6.1.23, 2.6.1.1), no gene assigned.
- ATP + L-Glutamate + 10-Formyltetrahydrofolate -> ADP + Phosphate + H+ + 10-Formyl-THF-L-glutamate in the cytosol. 10-Formyltetrahydrofolate:L-glutamate ligase (ADP-forming) (EC 6.3.2.12, 6.3.2.17), no gene assigned.
- ATP + L-Glutamate + 10-Formyl-THF-L-glutamate -> ADP + Phosphate + H+ + 10-Formyl-THF-polyglutamate in the cytosol. 10-Formyltetrahydrofolyl L-glutamate:L-glutamate gamma-ligase (EC 6.3.2.17), no gene assigned.
- L-Glutamate + Aromatic oxo acid -> 2-Oxoglutarate + 3 H+ + Aromatic amino acid in the cytosol. Aromatic-amino-acid:2-oxoglutarate aminotransferase (EC 2.6.1.57), no gene assigned.
- NADPH + CO2 + 2-Oxoglutarate -> NADP + 2 H+ + Oxalosuccinate in the cytosol. Oxalosuccinate:NADP+ oxidoreductase (decarboxylating) (EC 1.1.1.42), no gene assigned.
- CoA + 2-Oxobutyrate + Oxidizedferredoxin <-> CO2 + H+ + Propionyl-CoA + Reducedferredoxin in the cytosol. 2-oxobutanoate:ferredoxin 2-oxidoreductase (CoA-propionylating) (EC 1.2.7.1, 1.2.7.2), no gene assigned.
- NADH + Oxidizedferredoxin -> NAD + H+ + Reducedferredoxin in the cytosol. Ferredoxin:NAD oxidoreductase (EC 1.18.1.3), no gene assigned.
- Pyruvate + H+ + Protein N-pros-phosphohistidine -> Phosphoenolpyruvate + Protein histidine in the cytosol. Phosphoenolpyruvate:protein-L-histidine N-pros-phosphotransferase (EC 2.7.3.9), no gene assigned.
- Phosphoenolpyruvate + CDP -> Pyruvate + CTP in the cytosol. CTP:pyruvate O2-phosphotransferase (EC 2.7.1.40), no gene assigned.
- CoA + Pyruvate + FMN + H+ -> CO2 + Acetyl-CoA + FMNH2 in the cytosol. PDH2 (EC 1.2.7.1), no gene assigned.
- 5-10-Methylenetetrahydrofolate + dUMP + FMNH2 <-> FMN + Tetrahydrofolate + dTMP in the cytosol. TMDSf (EC 2.1.1.45), no gene assigned.
- NAD + Tetrahydrofolate -> NADH + 3 H+ + Folate in the cytosol. 5,6,7,8-Tetrahydrofolate:NAD+ oxidoreductase (EC 1.5.1.3), no gene assigned.
- NADP + Tetrahydrofolate -> NADPH + 3 H+ + Folate in the cytosol. 5,6,7,8-Tetrahydrofolate:NADP+ oxidoreductase (EC 1.5.1.3), no gene assigned.
- Tetrahydrofolate + S-aminomethyldihydrolipoamide <-> NH3 + 5-10-Methylenetetrahydrofolate + Dihydrolipoamide in the cytosol. glycine-cleavage system (lipoamide) irreversible, mitochondrial (EC 2.1.2.10), no gene assigned.
- 5-10-Methylenetetrahydrofolate + FADH2 <-> FAD + 5-Methyltetrahydrofolate in the cytosol. 5-Methyltetrahyfrofolate:(acceptor) oxidoreductase (EC 1.5.1.20, 1.7.99.5), no gene assigned.
- 5-10-Methylenetetrahydrofolate + FADH2 + tRNA UpsiC -> FAD + Tetrahydrofolate + tRNA TpsiC in the cytosol. 5,10-Methylenetetrahydrofolate:tRNA-UpsiC (EC 2.1.1.74), no gene assigned.
- NAD + Dihydrolipoamide <-> NADH + H+ + Lipoamide in the cytosol. Dihydrolipoamide:NAD+ oxidoreductase (EC 1.8.1.4), no gene assigned.
- Glycine + H+ + Lipoamide <-> CO2 + S-aminomethyldihydrolipoamide in the cytosol. glycine-cleavage complex (lipoamide), mitochondrial (EC 1.4.4.2), no gene assigned.
- 4-oxalcitromalate <-> Pyruvate + Oxaloacetate in the cytosol. 4-oxalcitromalate aldolase (EC 4.1.3.17), no gene assigned.
- Pyruvate + dCTP <-> Phosphoenolpyruvate + dCDP in the cytosol. rxn90004 (EC 2.7.1.40), no gene assigned.
- UDP + Phosphoenolpyruvate -> Pyruvate + UTP in the cytosol. UTP:pyruvate O2-phosphotransferase (EC 2.7.1.40), no gene assigned.
- Pyruvate + TTP <-> Phosphoenolpyruvate + dTDP in the cytosol. rxn90005 (EC 2.7.1.40), no gene assigned.
- Phosphoenolpyruvate + IDP -> Pyruvate + ITP in the cytosol. ITP:pyruvate O2-phosphotransferase (EC 2.7.1.40), no gene assigned.
- ITP + D-fructose-6-phosphate -> IDP + D-fructose-1,6-bisphosphate in the cytosol. ITP:D-fructose-6-phosphate 1-phosphotransferase (EC 2.7.1.11), no gene assigned.
- AMP + ITP <-> ADP + IDP in the cytosol. adentylate kinase (ITP) (EC 2.7.4.3), no gene assigned.
- ITP + Sedoheptulose7-phosphate -> IDP + Sedoheptulose 1,7-bisphosphate in the cytosol. ITP:Sedoheptulose 7-phosphate 1-phosphotransferase (EC 2.7.1.11), no gene assigned.
- UTP + D-fructose-6-phosphate -> UDP + D-fructose-1,6-bisphosphate in the cytosol. UTP:D-fructose-6-phosphate 1-phosphotransferase (EC 2.7.1.11), no gene assigned.
- UTP + Sedoheptulose7-phosphate -> UDP + Sedoheptulose 1,7-bisphosphate in the cytosol. UTP:Sedoheptulose 7-phosphate 1-phosphotransferase (EC 2.7.1.11), no gene assigned.
- UTP + flavodoxin (reduced) <-> H2O + dUTP + flavodoxin (oxidized) in the cytosol. ribonucleoside-triphosphate reductase (UTP) (flavodoxin), no gene assigned.
- ATP + flavodoxin (reduced) <-> H2O + dATP + flavodoxin (oxidized) in the cytosol. ribonucleoside-triphosphate reductase (ATP) (flavodoxin), no gene assigned.
- H+ + dATP + 3-Phosphoglycerate <-> dADP + 1,3-Bisphospho-D-glycerate in the cytosol. rxn90003 (EC 2.7.2.3), no gene assigned.
- H+ + 3-Phosphoglycerate + dGTP <-> 1,3-Bisphospho-D-glycerate + dGDP in the cytosol. rxn90002 (EC 2.7.2.3), no gene assigned.
- GTP + flavodoxin (reduced) <-> H2O + dGTP + flavodoxin (oxidized) in the cytosol. ribonucleoside-triphosphate reductase (GTP) (flavodoxin), no gene assigned.
- NAD + dGTP -> NADP + dGDP in the cytosol. NAD kinase (dGTP) (EC 2.7.1.23), no gene assigned.
- CTP + flavodoxin (reduced) <-> H2O + dCTP + flavodoxin (oxidized) in the cytosol. ribonucleoside-triphosphate reductase (CTP) (flavodoxin), no gene assigned.
- UTP + N-Acetyl-D-glucosamine1-phosphate <-> PPi + UDP-N-acetyl-D-galactosamine in the cytosol. UDP-N-acetylglucosamine diphosphorylase (EC 2.7.7.23), no gene assigned.
- H2O + UDP-N-acetyl-D-galactosamine -> UMP + N-Acetyl-D-galactosamine 1-phosphate in the cytosol. UDP-N-acetyl-D-galactosamine pyrophosphohydrolase (periplasm) (EC 3.6.1.45), no gene assigned.
- Undecaprenylphosphate + UDP-N-acetylmuramoyl-L-alanyl-D-glutamyl-L-lysyl-D-alanyl-D-alanine <-> UMP + N-acetylmuramoyl-L-alanyl-D-glutamyl-L-lysyl-D-alanyl-D-alanine-diphosphoundecaprenol in the cytosol. UDPMurAc(oyl-L-Ala-D-gamma-Glu-L-Lys-D-Ala-D-Ala):undecaprenyl- (EC 2.7.8.13), no gene assigned.
- UDP-N-acetylglucosamine + N-acetylmuramoyl-L-alanyl-D-glutamyl-L-lysyl-D-alanyl-D-alanine-diphosphoundecaprenol <-> UDP + Undecaprenyl-diphospho-N-acetylmuramoyl-(N-acetylglucosamine)-L-alanyl-D-glutamyl-L-lysyl-D-alanyl-D-alanine in the cytosol. UDP-N-acetylglucosamine-N-acetylmuramyl-(pentapeptide)pyrophosphoryl-undecaprenol N-acetylglucosamine transferase (EC 2.4.1.227), no gene assigned.
- ATP + NH3 + Undecaprenyl-diphospho-N-acetylmuramoyl-(N-acetylglucosamine)-L-alanyl-D-glutamyl-L-lysyl-D-alanyl-D-alanine -> ADP + Phosphate + H+ + Undecaprenyl-diphospho-N-acetylmuramoyl-(N-acetylglucosamine)-L-alanyl-D-glutaminyl-L-lysyl-D-alanyl-D-alanine in the cytosol. Undecaprenyl-diphospho-N-acetylmuramoyl-(N-acetylglucosamine)- (EC 6.3.1.2), no gene assigned.
- Undecaprenyl-diphospho-N-acetylmuramoyl-(N-acetylglucosamine)-L-alanyl-D-glutaminyl-L-lysyl-D-alanyl-D-alanine + 5 Glycyl-tRNA(Gly) -> 5 H+ + Undecaprenyl-diphospho-N-acetylmuramoyl-(N-acetylglucosamine)-L- alanyl-D-glutaminyl-L-lysyl-(glycyl)5-D-alanyl-D-alanine + 5 tRNA(Gly) in the cytosol. L-Alanyl-tRNA:UDP-N-acetylmuramoyl-L-alanyl-D-glutamyl-L-lysyl-D- (EC 2.3.2.10), no gene assigned.
- 4 H+ + Undecaprenyl-diphospho-N-acetylmuramoyl-(N-acetylglucosamine)-L- alanyl-D-isoglutaminyl-L-lysyl-(glycyl)5-D-alanyl-D-alanine + 5 tRNA(Gly) -> Undecaprenyl-diphospho-N-acetylmuramoyl-(N-acetylglucosamine)-L-alanyl-D-isoglutaminyl-L-lysyl-D-alanyl-D-alanine + 5 Glycyl-tRNA(Gly) in the cytosol. L-Alanyl-tRNA:UDP-N-acetylmuramoyl-L-alanyl-D-glutamyl-L-lysyl-D- (EC 2.3.2.10), no gene assigned.
- Undecaprenyl-diphospho-N-acetylmuramoyl-(N-acetylglucosamine)-L-alanyl-D-glutaminyl-meso-2,6-diaminopimeloyl-D-alanyl-D-alanine + 5 Glycyl-tRNA(Gly) -> 5 H+ + Undecaprenyl-diphospho-N-acetylmuramoyl-(N-acetylglucosamine)-L- alanyl-D-glutaminyl-meso-2,6-diaminopimeloyl-(glycyl)5-D-alanyl-D- alanine + 5 tRNA(Gly) in the cytosol. L-Alanyl-tRNA:UDP-N-acetylmuramoyl-L-alanyl-D-glutamyl-L-lysyl-D- (EC 2.3.2.10), no gene assigned.
- UTP + Mevalonic acid -> UDP + 5-phosphomevalonate in the cytosol. mevalonate kinase (utp) (EC 2.7.1.36), no gene assigned.
- CTP + D-fructose-6-phosphate -> CDP + D-fructose-1,6-bisphosphate in the cytosol. CTP:D-fructose-6-phosphate 1-phosphotransferase (EC 2.7.1.11), no gene assigned.
- CTP + Sedoheptulose7-phosphate -> CDP + Sedoheptulose 1,7-bisphosphate in the cytosol. CTP:Sedoheptulose 7-phosphate 1-phosphotransferase (EC 2.7.1.11), no gene assigned.
- CTP + 1,2-didodecanoyl-sn-glycerol 3-phosphate <-> PPi + CDP-1,2-didodecanoylglycerol in the cytosol. CDP-diacylglycerol synthetase (n-C12:0) (EC 2.7.7.41), no gene assigned.
- Glycerol-3-phosphate + CDP-1,2-didodecanoylglycerol <-> CMP + Phosphatidylglycerophosphate didodecanoyl in the cytosol. Phosphatidylglycerol synthase (n-C12:0) (EC 2.7.8.5), no gene assigned.
- H2O + Phosphatidylglycerophosphate didodecanoyl -> Phosphate + H+ + Phosphatidylglycerol didodecanoyl in the cytosol. phosphatidylglycerol phosphate phosphatase (n-C14:0) (EC 3.1.3.27), no gene assigned.
- L-Serine + CDP-1,2-didodecanoylglycerol -> CMP + H+ + phosphatidylserine didodecanoyl in the cytosol. Phosphatidylserine syntase (n-C12:0) (EC 2.7.8.8), no gene assigned.
- 2 H+ + phosphatidylserine didodecanoyl <-> CO2 + phosphatidylethanolamine didodecanoyl in the cytosol. Phosphatidylserine decarboxylase (n-C12:0) (EC 4.1.1.65), no gene assigned.
- CTP + 1,2-ditetradecanoyl-sn-glycerol 3-phosphate <-> PPi + CDP-1,2-ditetradecanoylglycerol in the cytosol. CDP-diacylglycerol synthetase (n-C14:0) (EC 2.7.7.41), no gene assigned.
- Glycerol-3-phosphate + CDP-1,2-ditetradecanoylglycerol <-> CMP + Phosphatidylglycerophosphate ditetradecanoyl in the cytosol. Phosphatidylglycerol synthase (n-C14:0) (EC 2.7.8.5), no gene assigned.
- H2O + Phosphatidylglycerophosphate ditetradecanoyl -> Phosphate + H+ + Phosphatidylglycerol ditetradecanoyl in the cytosol. phosphatidylglycerol phosphate phosphatase (n-C14:0) (EC 3.1.3.27), no gene assigned.
- L-Serine + CDP-1,2-ditetradecanoylglycerol -> CMP + H+ + phosphatidylserine ditetradecanoyl in the cytosol. Phosphatidylserine syntase (n-C14:0) (EC 2.7.8.8), no gene assigned.
- 2 H+ + phosphatidylserine ditetradecanoyl <-> CO2 + phosphatidylethanolamine ditetradecanoyl in the cytosol. Phosphatidylserine decarboxylase (n-C14:0) (EC 4.1.1.65), no gene assigned.
- CTP + 1,2-ditetradec-7-enoyl-sn-glycerol 3-phosphate <-> PPi + CDP-1,2-ditetradec-7-enoylglycerol in the cytosol. CDP-diacylglycerol synthetase (n-C14:1) (EC 2.7.7.41), no gene assigned.
- Glycerol-3-phosphate + CDP-1,2-ditetradec-7-enoylglycerol <-> CMP + Phosphatidylglycerophosphate ditetradec-7-enoyl in the cytosol. Phosphatidylglycerol synthase (n-C14:1) (EC 2.7.8.5), no gene assigned.
- H2O + Phosphatidylglycerophosphate ditetradec-7-enoyl -> Phosphate + H+ + Phosphatidylglycerol ditetradec-7-enoyl in the cytosol. phosphatidylglycerol phosphate phosphatase (n-C14:1) (EC 3.1.3.27), no gene assigned.
- L-Serine + CDP-1,2-ditetradec-7-enoylglycerol -> CMP + H+ + phosphatidylserine ditetradec-7-enoyl in the cytosol. Phosphatidylserine syntase (n-C14:1) (EC 2.7.8.8), no gene assigned.
- 2 H+ + phosphatidylserine ditetradec-7-enoyl <-> CO2 + phosphatidylethanolamine ditetradec-7-enoyl in the cytosol. Phosphatidylserine decarboxylase (n-C14:1) (EC 4.1.1.65), no gene assigned.
- CTP + 1,2-dihexadecanoyl-sn-glycerol 3-phosphate <-> PPi + CDP-1,2-dihexadecanoylglycerol in the cytosol. CDP-diacylglycerol synthetase (n-C16:0) (EC 2.7.7.41), no gene assigned.
- Glycerol-3-phosphate + CDP-1,2-dihexadecanoylglycerol -> CMP + Phosphatidylglycerophosphate dihexadecanoyl in the cytosol. Phosphatidylglycerol synthase (n-C16:0) (EC 2.7.8.5), no gene assigned.
- H2O + Phosphatidylglycerophosphate dihexadecanoyl -> Phosphate + H+ + Phosphatidylglycerol dihexadecanoyl in the cytosol. phosphatidylglycerol phosphate phosphatase (n-C16:0) (EC 3.1.3.27), no gene assigned.
- L-Serine + CDP-1,2-dihexadecanoylglycerol -> CMP + H+ + phosphatidylserine dihexadecanoyl in the cytosol. Phosphatidylserine syntase (n-C16:0) (EC 2.7.8.8), no gene assigned.
- 2 H+ + phosphatidylserine dihexadecanoyl <-> CO2 + phosphatidylethanolamine dihexadecanoyl in the cytosol. Phosphatidylserine decarboxylase (n-C16:0) (EC 4.1.1.65), no gene assigned.
- CTP + 1,2-dihexadec-9-enoyl-sn-glycerol 3-phosphate <-> PPi + CDP-1,2-dihexadec-9-enoylglycerol in the cytosol. CDP-diacylglycerol synthetase (n-C16:1) (EC 2.7.7.41), no gene assigned.
- Glycerol-3-phosphate + CDP-1,2-dihexadec-9-enoylglycerol <-> CMP + Phosphatidylglycerophosphate dihexadec-9-enoyl in the cytosol. Phosphatidylglycerol synthase (n-C16:1) (EC 2.7.8.5), no gene assigned.
- H2O + Phosphatidylglycerophosphate dihexadec-9-enoyl -> Phosphate + H+ + Phosphatidylglycerol dihexadec-9-enoyl in the cytosol. phosphatidylglycerol phosphate phosphatase (n-C16:1) (EC 3.1.3.27), no gene assigned.
- 2 S-Adenosyl-L-methionine + Phosphatidylglycerol dihexadec-9-enoyl -> 2 S-Adenosyl-homocysteine + 2 H+ + cyclopropane phosphatidylglycerol dihexadec-9,10-cyclo-anoyl in the cytosol. cyclopropane fatty acid synthase (Phosphatidylglycerol, n-C16:0) (EC 2.1.1.79), no gene assigned.
- L-Serine + CDP-1,2-dihexadec-9-enoylglycerol -> CMP + H+ + phosphatidylserine dihexadec-9-enoyl in the cytosol. Phosphatidylserine syntase (n-C16:1) (EC 2.7.8.8), no gene assigned.
- 2 H+ + phosphatidylserine dihexadec-9-enoyl <-> CO2 + phosphatidylethanolamine dihexadec-9enoyl in the cytosol. Phosphatidylserine decarboxylase (n-C16:1) (EC 4.1.1.65), no gene assigned.
- 2 S-Adenosyl-L-methionine + phosphatidylethanolamine dihexadec-9enoyl -> 2 S-Adenosyl-homocysteine + 3 H+ + cyclopropane phosphatidylethanolamine dihexadec-9,10-cyclo-anoyl in the cytosol. cyclopropane fatty acid synthase (Phosphatidylethanolamine, n-C16:0) (EC 2.1.1.79), no gene assigned.
- CTP + 1,2-dioctadecanoyl-sn-glycerol 3-phosphate <-> PPi + CDP-1,2-dioctadecanoylglycerol in the cytosol. CDP-diacylglycerol synthetase (n-C18:0) (EC 2.7.7.41), no gene assigned.
- Glycerol-3-phosphate + CDP-1,2-dioctadecanoylglycerol <-> CMP + Phosphatidylglycerophosphate dioctadecanoyl in the cytosol. Phosphatidylglycerol synthase (n-C18:0) (EC 2.7.8.5), no gene assigned.
- H2O + Phosphatidylglycerophosphate dioctadecanoyl -> Phosphate + H+ + Phosphatidylglycerol dioctadecanoyl in the cytosol. phosphatidylglycerol phosphate phosphatase (n-C18:0) (EC 3.1.3.27), no gene assigned.
- L-Serine + CDP-1,2-dioctadecanoylglycerol -> CMP + H+ + phosphatidylserine dioctadecanoyl in the cytosol. Phosphatidylserine syntase (n-C18:0) (EC 2.7.8.8), no gene assigned.
- 2 H+ + phosphatidylserine dioctadecanoyl <-> CO2 + phosphatidylethanolamine dioctadecanoyl in the cytosol. Phosphatidylserine decarboxylase (n-C18:0) (EC 4.1.1.65), no gene assigned.
- CTP + 1,2-dioctadec-11-enoyl-sn-glycerol 3-phosphate <-> PPi + CDP-1,2-dioctadec-11-enoylglycerol in the cytosol. CDP-diacylglycerol synthetase (n-C18:1) (EC 2.7.7.41), no gene assigned.
- Glycerol-3-phosphate + CDP-1,2-dioctadec-11-enoylglycerol <-> CMP + Phosphatidylglycerophosphate dioctadec-11-enoyl in the cytosol. Phosphatidylglycerol synthase (n-C18:1) (EC 2.7.8.5), no gene assigned.
- H2O + Phosphatidylglycerophosphate dioctadec-11-enoyl -> Phosphate + H+ + Phosphatidylglycerol dioctadec-11-enoyl in the cytosol. phosphatidylglycerol phosphate phosphatase (n-C18:1) (EC 3.1.3.27), no gene assigned.
- 2 S-Adenosyl-L-methionine + Phosphatidylglycerol dioctadec-11-enoyl -> 2 S-Adenosyl-homocysteine + 2 H+ + cyclopropane phosphatidylglycerol dioctadec-11,12-cyclo-anoyl in the cytosol. cyclopropane fatty acid synthase (Phosphatidylglycerol, n-C18:0) (EC 2.1.1.79), no gene assigned.
- L-Serine + CDP-1,2-dioctadec-11-enoylglycerol -> CMP + H+ + phosphatidylserine dioctadec-11-enoyl in the cytosol. Phosphatidylserine syntase (n-C18:1) (EC 2.7.8.8), no gene assigned.
- 2 H+ + phosphatidylserine dioctadec-11-enoyl <-> CO2 + phosphatidylethanolamine dioctadec-11-enoyl in the cytosol. Phosphatidylserine decarboxylase (n-C18:1) (EC 4.1.1.65), no gene assigned.
- 2 S-Adenosyl-L-methionine + phosphatidylethanolamine dioctadec-11-enoyl -> 2 S-Adenosyl-homocysteine + 3 H+ + cyclopropane phosphatidylethanolamine dioctadec-11,12-cyclo-anoyl in the cytosol. cyclopropane fatty acid synthase (Phosphatidylethanolamine, n-C18:0) (EC 2.1.1.79), no gene assigned.
- CTP + Mevalonic acid -> CDP + 5-phosphomevalonate in the cytosol. mevalonate kinase (ctp) (EC 2.7.1.36), no gene assigned.
- CTP + L-Cysteine + 4-phosphopantothenate -> Phosphate + H+ + CDP + (R)-4'-Phosphopantothenoyl-L-cysteine in the cytosol. phosphopantothenate-cysteine ligase (EC 6.3.2.5), no gene assigned.
- CTP + 1,2-diisoheptadecanoyl-sn-glycerol 3-phosphate <-> PPi + CDP-1,2-diisoheptadecanoylglycerol in the cytosol. isoheptadecanoyl-phosphatidate cytidylyltransferase (EC 2.7.7.41), no gene assigned.
- L-Serine + CDP-1,2-diisoheptadecanoylglycerol -> CMP + H+ + Diisoheptadecanoylphosphatidylserine in the cytosol. isoheptadecanoyl-CDPdiacylglycerol-serine O-phosphatidyltransferase (EC 2.7.8.8), no gene assigned.
- Glycerol-3-phosphate + CDP-1,2-diisoheptadecanoylglycerol -> CMP + Diisoheptadecanoylphosphatidylglycerophosphate in the cytosol. isoheptadecanoyl-CDPdiacylglycerol:sn-glycerol-3-phosphate 3-phosphatidyltransferase (EC 2.7.8.5), no gene assigned.
- H2O + Diisoheptadecanoylphosphatidylglycerophosphate -> Phosphate + H+ + Diisoheptadecanoylphosphatidylglycerol in the cytosol. isoheptadecanoyl-Phosphatidylglycerophosphate phosphohydrolase (EC 3.1.3.27), no gene assigned.
- CTP + 1,2-dianteisoheptadecanoyl-sn-glycerol 3-phosphate <-> PPi + CDP-1,2-dianteisoheptadecanoylglycerol in the cytosol. anteisoheptadecanoyl-phosphatidate cytidylyltransferase (EC 2.7.7.41), no gene assigned.
- L-Serine + CDP-1,2-dianteisoheptadecanoylglycerol -> CMP + H+ + Dianteisoheptadecanoylphosphatidylserine in the cytosol. anteisoheptadecanoyl-CDPdiacylglycerol-serine O-phosphatidyltransferase (EC 2.7.8.8), no gene assigned.
- Glycerol-3-phosphate + CDP-1,2-dianteisoheptadecanoylglycerol -> CMP + Dianteisoheptadecanoylphosphatidylglycerophosphate in the cytosol. anteisoheptadecanoyl-CDPdiacylglycerol:sn-glycerol-3-phosphate 3-phosphatidyltransferase (EC 2.7.8.5), no gene assigned.
- H2O + Dianteisoheptadecanoylphosphatidylglycerophosphate -> Phosphate + H+ + Dianteisoheptadecanoylphosphatidylglycerol in the cytosol. anteisoheptadecanoyl-Phosphatidylglycerophosphate phosphohydrolase (EC 3.1.3.27), no gene assigned.
- CTP + 1,2-diisotetradecanoyl-sn-glycerol 3-phosphate <-> PPi + CDP-1,2-diisotetradecanoylglycerol in the cytosol. isotetradecanoyl-phosphatidate cytidylyltransferase (EC 2.7.7.41), no gene assigned.
- L-Serine + CDP-1,2-diisotetradecanoylglycerol -> CMP + H+ + Diisotetradecanoylphosphatidylserine in the cytosol. isotetradecanoyl-CDPdiacylglycerol-serine O-phosphatidyltransferase (EC 2.7.8.8), no gene assigned.
- Glycerol-3-phosphate + CDP-1,2-diisotetradecanoylglycerol -> CMP + Diisotetradecanoylphosphatidylglycerophosphate in the cytosol. isotetradecanoyl-CDPdiacylglycerol:sn-glycerol-3-phosphate 3-phosphatidyltransferase (EC 2.7.8.5), no gene assigned.
- H2O + Diisotetradecanoylphosphatidylglycerophosphate -> Phosphate + H+ + Diisotetradecanoylphosphatidylglycerol in the cytosol. isotetradecanoyl-Phosphatidylglycerophosphate phosphohydrolase (EC 3.1.3.27), no gene assigned.
- CTP + 1,2-diisopentadecanoyl-sn-glycerol 3-phosphate <-> PPi + CDP-1,2-diisopentadecanoylglycerol in the cytosol. isopentadecanoyl-phosphatidate cytidylyltransferase (EC 2.7.7.41), no gene assigned.
- L-Serine + CDP-1,2-diisopentadecanoylglycerol -> CMP + H+ + Diisopentadecanoylphosphatidylserine in the cytosol. isopentadecanoyl-CDPdiacylglycerol-serine O-phosphatidyltransferase (EC 2.7.8.8), no gene assigned.
- Glycerol-3-phosphate + CDP-1,2-diisopentadecanoylglycerol -> CMP + Diisopentadecanoylphosphatidylglycerophosphate in the cytosol. isopentadecanoyl-CDPdiacylglycerol:sn-glycerol-3-phosphate 3-phosphatidyltransferase (EC 2.7.8.5), no gene assigned.
- H2O + Diisopentadecanoylphosphatidylglycerophosphate -> Phosphate + H+ + Diisopentadecanoylphosphatidylglycerol in the cytosol. isopentadecanoyl-Phosphatidylglycerophosphate phosphohydrolase (EC 3.1.3.27), no gene assigned.